AGORA2 Escherichia coli 1 2264: Vitamin A metabolism
Organism: Escherichia coli 1 2264
6 reactions and 12 genes.

- NAD+ + All-trans-Retinol <-> H+ + NADH + All-trans-Retinal in the cytosol. Retinol Dehydrogenase (All-Trans) (EC 1.1.1.1, 1.1.1.105), encoded by EC12264_RS24885 or WP_001443420.1 or EC12264_RS12755 or EC12264_RS21160 or WP_000061766.1 or EC12264_RS06935 or EC12264_RS16780 or WP_000737334.1.
- H2O + NAD+ + All-trans-Retinal -> 2 H+ + NADH + all-trans-retinoate in the cytosol. Retinal Dehydrogenase (EC 1.2.1.36), encoded by EC12264_RS02090.
- All-trans-Retinol <-> 11-cis-retinol in the cytosol. Retinol Isomerase (11-Cis) (EC 5.2.1.7), encoded by WP_001216325.1.
- Palmitoyl-CoA (n-C16:0CoA) + 11-cis-retinol <-> 11-Cis-Retinyl-Palmitate + CoA in the cytosol. Long-Chain-Alcohol O-Fatty-Acyltransferase (EC 2.3.1.75, 2.3.1.76, 2.3.1.135), encoded by WP_000086722.1 or EC12264_RS18725.
- Acyl coenzyme A + All-trans-Retinol <-> Retinyl Ester + CoA + H+ in the cytosol. Acyl-CoA:retinol O-acyltransferase, encoded by WP_000086722.1 or EC12264_RS18725.
- 9-cis-Retinal + H2O + NAD+ <-> 9-cis-retinoate + 2 H+ + NADH in the cytosol. retinal:NAD+ oxidoreductase, encoded by EC12264_RS02090.

Genes: WP_000086722.1, EC12264_RS18725, EC12264_RS02090, EC12264_RS24885, WP_001443420.1, EC12264_RS12755, EC12264_RS21160, WP_000061766.1, EC12264_RS06935, EC12264_RS16780, WP_000737334.1, WP_001216325.1